AGORA2 Moraxella catarrhalis O35E: Drug metabolism
Organism: Moraxella catarrhalis O35E
5 reactions and 1 gene.
Reactions are grouped by the subsystem they have in other AGORA2 strains.

1. Chloramphenicol Microbiota nitroreduction
   Chloramphenicol + H+ + NADPH <-> H2O + NADP+ + Nitrosochloramphenicol  (cytoplasm)
   Genes: 857571.5.563.peg

2. Cytochrome Cbb3 oxidase (Ubiquinol), periplasmatic
   4 H+ [cytoplasm] + 0.5 O2 [cytoplasm] + Ubiquinol-8 [cytoplasm] -> H2O [cytoplasm] + 4 H+ [periplasm] + Ubiquinone-8 [cytoplasm]

3. Clonazepam Microbiota nitroreduction
   Clonazepam + 3 H+ + 3 NADPH <-> 7-Aminoclonazepam + 2 H2O + 3 NADP+  (cytoplasm)
   Genes: 857571.5.563.peg

4. Nitrazepam Microbiota nitroreduction
   3 H+ + 3 NADPH + Nitrazepam, Benzalin, Neozepam <-> 7-Amino Nitrozepam + 2 H2O + 3 NADP+  (cytoplasm)
   Genes: 857571.5.563.peg

5. NAD(P) transhydrogenase, periplasmatic, EC 1.6.1.1
   2 H+ [periplasm] + NADH [cytoplasm] + NADP+ [cytoplasm] -> 2 H+ [cytoplasm] + NAD+ [cytoplasm] + NADPH [cytoplasm]